Roseibacterium-elongatum (paromita98/RECONSTRUCTION-OF-GENOME-SCALE-METABOLIC-MODEL): S-adenosyl-L-methionine cycle II
Organism: Roseicyclus elongatus
4 reactions and 1 gene.

- Homocysteine + 5-Methyltetrahydropteroyltri-L-glutamate => L-Methionine + Tetrahydropteroyltri-L-glutamate in the cytosol. 5-Methyltetrahydropteroyltri-L-glutamate:L-homocysteine S-methyltransferase (EC 2.1.1.14), no gene assigned.
- H2O + ATP + L-Methionine => PPi + Phosphate + H+ + S-Adenosyl-L-methionine in the cytosol. ATP:L-methionine S-adenosyltransferase (EC 2.5.1.6, 2.4.2.13), encoded by NZ_CP004372_1_1597387_1598565.
- 5-Methyltetrahydropteroyltri-L-glutamate + Selenohomocysteine <=> Tetrahydropteroyltri-L-glutamate + Selenomethionine in the cytosol. 5-methyltetrahydropteroyltri-L-glutamate:L-selenohomocysteine Se-methyltransferase (EC 2.1.1.14), no gene assigned.
- H2O + ATP + Selenomethionine => PPi + Phosphate + H+ + Se-Adenosylselenomethionine in the cytosol. ATP:L-selenomethione S-adenosyltransferase (EC 2.5.1.6, 2.4.2.13), encoded by NZ_CP004372_1_1597387_1598565.